A KEGG organism pathway
Organism: Dickeya zeae (Prokaryotes > Bacteria > Enterobacteria > Dickeya)
The steps and any description are KEGG's general ones. This genome's genes are matched to them by orthology.
Only part of this genome's gene assignments is listed here.

Reaction sequence 1
(1) Nitrate => Nitrite. Nitrite + Acceptor + H2O <=> Nitrate + Reduced acceptor (R00798, EC 1.7.99.-). Catalysed by nitrate reductase / nitrite oxidoreductase, alpha subunit: narZ (W909_10965); nitrate reductase / nitrite oxidoreductase, beta subunit: narH (W909_10960); nitrate reductase gamma subunit: narI (W909_10950).
(2) Nitrite => Ammonia. Ammonia + 3 NAD+ + 2 H2O <=> Nitrite + 3 NADH + 3 H+ (R00787, EC 1.7.1.4). Catalysed by nitrite reductase [NAD(P)H]: W909_13190. Alternatively: Ammonia + 3 NADP+ + 2 H2O <=> Nitrite + 3 NADPH + 3 H+ (R00789, EC 1.7.1.4). Catalysed by nitrite reductase [NAD(P)H]: W909_13190.

Further reactions
* Nitrate => Nitrite. Nitrate + Hydroquinone <=> Nitrite + Quinone + H2O (R09497, EC 1.7.5.1). Catalysed by nitrate reductase / nitrite oxidoreductase, alpha subunit: narZ; nitrate reductase / nitrite oxidoreductase, beta subunit: narH; nitrate reductase gamma subunit: narI.

Name of this pathway: Nitrogen cycle - Dickeya zeae
KEGG pathway dzc01310
Class: Pathway map

Modules complete in this genome
* Assimilatory nitrate reduction, nitrate => ammonia (M00531)
